One subsystem of Lactobacillus paracasei strain TK1501 (Tjmoutinho/Lactobacillus), a genome-scale metabolic model of Lacticaseibacillus paracasei: 13 reactions and 5 genes.
The model file names no subsystems; reactions are grouped by the subsystem or pathway that their identifiers have in BiGG, VMH, KEGG or MetaCyc, so a group may be only a fragment of its pathway.

1. 2-methylpropanoyl-CoA:enzyme N6-(dihydrolipoyl)lysine S-(2-methylpropanoyl)transferase, EC 2.3.1.168
   Dihydrolipoamide + Isobutyryl-CoA ⇌ CoA + S-(2-Methylpropionyl)-dihydrolipoamide  (cytosol)
   Genes: 1597_._127_._peg_._1451

2. rxn07431, EC 1.2.4.4
   Lipoamide + 2-Methyl-1-hydroxypropyl-TPP ⇌ TPP + S-(2-Methylpropionyl)-dihydrolipoamide  (cytosol)
   Genes: 1597_._127_._peg_._1452 and 1597_._127_._peg_._1453

3. rxn07434, EC 1.2.4.4
   TPP + H+ + 3MOP → CO2 + 2-Methyl-1-hydroxybutyl-TPP  (cytosol)
   Genes: 1597_._127_._peg_._1452 and 1597_._127_._peg_._1453

4. rxn07435, EC 1.2.4.4
   Lipoamide + 2-Methyl-1-hydroxybutyl-TPP ⇌ TPP + S-(2-Methylbutanoyl)-dihydrolipoamide-E  (cytosol)
   Genes: 1597_._127_._peg_._1452 and 1597_._127_._peg_._1453

5. rxn07433, EC 1.2.4.4
   Lipoamide + 3-Methyl-1-hydroxybutyl-TPP ⇌ TPP + S-(3-Methylbutanoyl)-dihydrolipoamide-E  (cytosol)
   Genes: 1597_._127_._peg_._1452 and 1597_._127_._peg_._1453

6. rxn07430, EC 1.2.4.4
   TPP + H+ + 3-Methyl-2-oxobutanoate → CO2 + 2-Methyl-1-hydroxypropyl-TPP  (cytosol)
   Genes: 1597_._127_._peg_._1452 and 1597_._127_._peg_._1453

7. rxn07432, EC 1.2.4.4
   TPP + H+ + 4MOP → CO2 + 3-Methyl-1-hydroxybutyl-TPP  (cytosol)
   Genes: 1597_._127_._peg_._1452 and 1597_._127_._peg_._1453

8. 3-methylbutanoyl-CoA:enzyme N6-(dihydrolipoyl)lysine S-(3-methylbutanoyl)transferase, EC 2.3.1.168
   Dihydrolipoamide + Isovaleryl-CoA ⇌ CoA + S-(3-Methylbutanoyl)-dihydrolipoamide-E  (cytosol)
   Genes: 1597_._127_._peg_._1451

9. (S)-2-methylbutanoyl-CoA:enzyme N6-(dihydrolipoyl)lysine S-(2-methylbutanoyl)transferase, EC 2.3.1.168
   Dihydrolipoamide + 2-Methylbutyryl-CoA ⇌ CoA + S-(2-Methylbutanoyl)-dihydrolipoamide-E  (cytosol)
   Genes: 1597_._127_._peg_._1451

10. L-Isoleucine:2-oxoglutarate aminotransferase, EC 2.6.1.42
   2-Oxoglutarate + L-Isoleucine ⇌ L-Glutamate + 3MOP  (cytosol)
   Genes: 1597_._127_._peg_._1992

11. L-Valine:2-oxoglutarate aminotransferase, EC 2.6.1.42, 2.6.1.6
   2-Oxoglutarate + L-Valine ⇌ L-Glutamate + 3-Methyl-2-oxobutanoate  (cytosol)
   Genes: 1597_._127_._peg_._1992

12. L-Leucine:2-oxoglutarate aminotransferase, EC 2.6.1.42, 2.6.1.6, 2.6.1.67
   2-Oxoglutarate + L-Leucine ⇌ L-Glutamate + 4MOP  (cytosol)
   Genes: 1597_._127_._peg_._1992

13. acetyl-CoA:propanoyl-CoA 2-C-acetyltransferase, EC 2.3.1.16, 2.3.1.9
   Acetyl-CoA + Propionyl-CoA ⇌ CoA + 2-Methylacetoacetyl-CoA  (cytosol)
   Genes: 1597_._127_._peg_._1799

Genes: 1597_._127_._peg_._1452, 1597_._127_._peg_._1453, 1597_._127_._peg_._1451, 1597_._127_._peg_._1992, 1597_._127_._peg_._1799

Subsystem: Valine, leucine and isoleucine degradation